Glycine, serine, alanine, and threonine metabolism in Escherichia coli KTE210
Subsystem of AGORA2 Escherichia coli KTE210, a genome-scale metabolic model of Escherichia coli KTE210, version 2.01. It holds 23 reactions and 38 genes.

reaction | equation | compartment | EC | gene rule | PMID
AACTOOR: Aminoacetone:Oxygen Oxidoreductase (Deaminating) (Flavin-Containing) | ammonioacetone + H2O + O2 => Hydrogen peroxide + methylglyoxal + Ammonium | cytosol | 1.4.3.21, 1.4.3.4, 1.4.3.6 | A15U_RS13080 | -
ASPKi: aspartate kinase, irreversible | L-aspartate + ATP => 4-Phospho-L-aspartate + ADP | cytosol | - | 1181756.3.444.peg or 1181756.3.4625.peg or 1181756.3.62.peg | -
ASAD: aspartate-semialdehyde dehydrogenase | L-Aspartate 4-semialdehyde + NADP+ + phosphate <=> 4-Phospho-L-aspartate + H+ + NADPH | cytosol | 1.2.1.11 | 1181756.3.2875_2.peg or 1181756.3.3977_2.peg | -
CHOLD: choline dehydrogenase | Choline + NAD+ => betaine aldehyde + H+ + NADH | cytosol | 1.1.1.-, 1.1.1.1 | A15U_RS18410 or (WP_000737334.1 or A15U_RS13660 or WP_001443420.1 or A15U_RS18320 or A15U_RS12665 or A15U_RS20635 or A15U_RS02440) | -
BETALDHx: betaine-aldehyde dehydrogenase | betaine aldehyde + H2O + NAD+ => glycine betaine + 2 H+ + NADH | cytosol | 1.2.1.8 | A15U_RS18405 | -
BETALDHy: betaine-aldehyde dehydrogenase | betaine aldehyde + H2O + NADP+ => glycine betaine + 2 H+ + NADPH | cytosol | 1.2.1.8 | A15U_RS18405 | -
HSDx: homoserine dehydrogenase (NADH) | L-homoserine + NAD+ <=> L-Aspartate 4-semialdehyde + H+ + NADH | cytosol | 1.1.1.3 | 1181756.3.444_1.peg or 1181756.3.4625_1.peg | -
HSDy: homoserine dehydrogenase (NADPH) | L-homoserine + NADP+ <=> L-Aspartate 4-semialdehyde + H+ + NADPH | cytosol | 1.1.1.3 | 1181756.3.444.peg or 1181756.3.4625.peg | -
HSK: homoserine kinase | ATP + L-homoserine => ADP + H+ + O-phosphonato-L-homoserine(2-) | cytosol | 2.7.1.39 | 1181756.3.445_6.peg | -
THRS: Threonine Synthase | H2O + O-phosphonato-L-homoserine(2-) => phosphate + L-threonine | cytosol | 4.2.3.1 | 1181756.3.446.peg | -
THRAi: Threonine aldolase | L-threonine => Acetaldehyde + Glycine | cytosol | - | 1181756.3.1385.peg | -
GCCa: glycine-cleavage complex | Glycine + H+ + Lipoylprotein => S-Aminomethyldihydrolipoylprotein + CO2 | cytosol | 1.4.4.2 | A15U_RS05830 | -
GCCb: glycine cleavage complex | S-Aminomethyldihydrolipoylprotein + 5,6,7,8-Tetrahydrofolate => Dihydrolipolprotein + 5,10-Methylenetetrahydrofolate + Ammonium | cytosol | 2.1.2.10 | (A15U_RS05820 and A15U_RS05825) or (WP_001028614.1 or A15U_RS07705) | -
GCCc: glycine-cleavage complex | Dihydrolipolprotein + NAD+ => H+ + Lipoylprotein + NADH | cytosol | 1.8.1.4 | A15U_RS19570 or (A15U_RS05825 and A15U_RS05830) or unknown genes and A15U_RS05825) | -
GHMT2r: Glycine Hydroxymethyltransferase, Reversible | L-serine + 5,6,7,8-Tetrahydrofolate <=> Glycine + H2O + 5,10-Methylenetetrahydrofolate | cytosol | 2.1.2.1 | 1181756.3.3099.peg | -
GLYAT: glycine C-acetyltransferase | Acetyl-CoA + Glycine <=> L-2-amino-3-oxobutanoic acid + CoA | cytosol | 2.3.1.29 | 1181756.3.3542_5.peg or 1181756.3.4186_4.peg | -
THRD: L-threonine dehydrogenase | NAD+ + L-threonine => L-2-amino-3-oxobutanoic acid + H+ + NADH | cytosol | 1.1.1.103 | 1181756.3.4185.peg | -
THRD_L: L-Threonine Deaminase | L-threonine => 2-Oxobutanoate + Ammonium | cytosol | 4.3.1.19 | 1181756.3.3679_2.peg or 1181756.3.4455_3.peg | -
OCSERAL: O-carbamoyl-L-serine ammonia-lyase (decarboxylating; pyruvate-forming) | H2O + H+ + O-Carbamoyl-L-serine <=> CO2 + 2 Ammonium + Pyruvate | cytosol | - | WP_000626410.1 | -
PGCDr: 3-Phospho-D-glycerateNAD+ 2-oxidoreductase | 3-Phospho-D-glycerate + NAD+ <=> 3-phosphonatooxypyruvate(3-) + H+ + NADH | cytosol | 1.1.1.95 | 1181756.3.3335.peg | -
PSERT: Phosphoserine Transaminase | 3-phosphonatooxypyruvate(3-) + L-glutamate => 2-Oxoglutarate + O-Phospho-L-serine | cytosol | 2.6.1.52 | 1181756.3.1425_2.peg | -
PSP_L: Phosphoserine Phosphatase (L-Serine) | H2O + O-Phospho-L-serine => phosphate + L-serine | cytosol | 3.1.3.3 | 1181756.3.428_4.peg | -
SERD_D: d_Serine deaminase | D-serine => Ammonium + Pyruvate | cytosol | 4.3.1.18 | A15U_RS01730 or WP_001543295.1 | -

Genes: A15U_RS13080, 1181756.3.2875_2.peg, 1181756.3.3977_2.peg, 1181756.3.444.peg, 1181756.3.4625.peg, 1181756.3.62.peg, A15U_RS18405, A15U_RS18410, WP_000737334.1, A15U_RS13660, WP_001443420.1, A15U_RS18320, A15U_RS12665, A15U_RS20635, A15U_RS02440, A15U_RS05830, A15U_RS05820, A15U_RS05825, WP_001028614.1, A15U_RS07705, A15U_RS19570, 1181756.3.3099.peg, 1181756.3.3542_5.peg, 1181756.3.4186_4.peg, 1181756.3.444_1.peg, 1181756.3.4625_1.peg, 1181756.3.445_6.peg, WP_000626410.1, 1181756.3.3335.peg, 1181756.3.1425_2.peg, 1181756.3.428_4.peg, A15U_RS01730, WP_001543295.1, 1181756.3.1385.peg, 1181756.3.4185.peg, 1181756.3.3679_2.peg, 1181756.3.4455_3.peg, 1181756.3.446.peg